Pathway: Carbon metabolism - Kingella kingae
KEGG pathway kki01200
Organism: Kingella kingae (Prokaryotes > Bacteria > Betaproteobacteria > Kingella)
Genes are placed on KEGG's reference pathway by orthology. The organism may not use every step.
Only part of this genome's gene assignments is listed here.
Class: Pathway map

Carbon metabolism is the most basic aspect of life. This map presents an overall view of central carbon metabolism, where the number of carbons is shown for each compound denoted by a circle, excluding a cofactor (CoA, CoM, THF, or THMPT) that is replaced by an asterisk. The map contains carbon utilization pathways of glycolysis (map00010), pentose phosphate pathway (map00030), and citrate cycle (map00020), and six known carbon fixation pathways (map00710 and map00720) as well as some pathways of methane metabolism (map00680). The six carbon fixation pathways are: (1) reductive pentose phosphate cycle (Calvin cycle) in plants and cyanobacteria that perform oxygenic photosynthesis, (2) reductive citrate cycle in photosynthetic green sulfur bacteria and some chemolithoautotrophs, (3) 3-hydroxypropionate bi-cycle in photosynthetic green nonsulfur bacteria, two variants of 4-hydroxybutyrate pathways in Crenarchaeota called (4) hydroxypropionate-hydroxybutyrate cycle and (5) dicarboxylate-hydroxybutyrate cycle, and (6) reductive acetyl-CoA pathway in methanogenic bacteria.

Pentose phosphate pathway (Pentose phosphate cycle) (module M00004, complete in this genome):
1. beta-D-Glucose 6-phosphate => D-Glucono-1,5-lactone 6-phosphate. beta-D-Glucose 6-phosphate + NADP+ <=> D-Glucono-1,5-lactone 6-phosphate + NADPH + H+ (R02736, EC 1.1.1.363, 1.1.1.49). Catalysed by glucose-6-phosphate 1-dehydrogenase: zwf (KKKWG1_0872). Alternatively: beta-D-Glucose 6-phosphate + NAD+ <=> D-Glucono-1,5-lactone 6-phosphate + NADH + H+ (R10907, EC 1.1.1.363). Catalysed by glucose-6-phosphate 1-dehydrogenase: zwf.
2. D-Glucono-1,5-lactone 6-phosphate => 6-Phospho-D-gluconate. D-Glucono-1,5-lactone 6-phosphate + H2O <=> 6-Phospho-D-gluconate (R02035, EC 3.1.1.31). Catalysed by 6-phosphogluconolactonase: pgl (KKKWG1_0874).
3. 6-Phospho-D-gluconate => D-Ribulose 5-phosphate. 6-Phospho-D-gluconate + NADP+ <=> D-Ribulose 5-phosphate + CO2 + NADPH + H+ (R01528, EC 1.1.1.44). Catalysed by 6-phosphogluconate dehydrogenase: gnd (KKKWG1_0277). Alternatively: 6-Phospho-D-gluconate + NAD+ <=> D-Ribulose 5-phosphate + CO2 + NADH + H+ (R10221, EC 1.1.1.343). Catalysed by 6-phosphogluconate dehydrogenase: gnd.
4. D-Ribulose 5-phosphate <=> D-Xylulose 5-phosphate (R01529, EC 5.1.3.1). Catalysed by ribulose-phosphate 3-epimerase: rpe (KKKWG1_1294).
5. From the product of step 3: D-Ribulose 5-phosphate <=> D-Ribose 5-phosphate. D-Ribose 5-phosphate <=> D-Ribulose 5-phosphate (R01056, EC 5.3.1.6). Catalysed by ribose 5-phosphate isomerase A: rpiA (KKKWG1_0513).
6. D-Ribose 5-phosphate + D-Xylulose 5-phosphate <=> Sedoheptulose 7-phosphate + D-Glyceraldehyde 3-phosphate. Sedoheptulose 7-phosphate + D-Glyceraldehyde 3-phosphate <=> D-Ribose 5-phosphate + D-Xylulose 5-phosphate (R01641, EC 2.2.1.1). Catalysed by transketolase: tktA (KKKWG1_1933).
7. Sedoheptulose 7-phosphate + D-Glyceraldehyde 3-phosphate <=> D-Erythrose 4-phosphate + D-Fructose 6-phosphate (R08575, EC 2.2.1.2). Catalysed by transaldolase: tal (KKKWG1_1464).
8. D-Erythrose 4-phosphate + D-Xylulose 5-phosphate <=> D-Fructose 6-phosphate + D-Glyceraldehyde 3-phosphate. D-Fructose 6-phosphate + D-Glyceraldehyde 3-phosphate <=> D-Erythrose 4-phosphate + D-Xylulose 5-phosphate (R01067, EC 2.2.1.1). Catalysed by transketolase: tktA.
9. D-Fructose 6-phosphate <=> alpha-D-Glucose 6-phosphate. alpha-D-Glucose 6-phosphate <=> D-Fructose 6-phosphate (R13199, EC 5.3.1.9). Catalysed by glucose-6-phosphate isomerase: pgi (KKKWG1_0887).
10. alpha-D-Glucose 6-phosphate <=> beta-D-Glucose 6-phosphate (R02739, EC 5.3.1.9). Catalysed by glucose-6-phosphate isomerase: pgi.

Citrate cycle (TCA cycle, Krebs cycle) (module M00009, complete in this genome):
1. Acetyl-CoA + Oxaloacetate <=> Citrate. Citrate + CoA <=> Acetyl-CoA + H2O + Oxaloacetate (R00351, EC 2.3.3.1). Catalysed by citrate synthase: gltA (KKKWG1_1546).
2. Citrate => Isocitrate. Citrate <=> cis-Aconitate + H2O (R01325, EC 4.2.1.3). Catalysed by aconitate hydratase 2 / 2-methylisocitrate dehydratase: acnB (KKKWG1_1947). Then: Isocitrate <=> cis-Aconitate + H2O (R01900, EC 4.2.1.3). Catalysed by aconitate hydratase 2 / 2-methylisocitrate dehydratase: acnB. Alternatively: Citrate <=> Isocitrate (R01324, EC 4.2.1.3). Catalysed by aconitate hydratase 2 / 2-methylisocitrate dehydratase: acnB.
3. Isocitrate => 2-Oxoglutarate. Isocitrate + NADP+ <=> Oxalosuccinate + NADPH + H+ (R01899, EC 1.1.1.42). Catalysed by isocitrate dehydrogenase: icd (KKKWG1_0800). Then: Oxalosuccinate <=> 2-Oxoglutarate + CO2 (R00268, EC 1.1.1.42). Catalysed by isocitrate dehydrogenase: icd. Alternatively: Isocitrate + NADP+ <=> 2-Oxoglutarate + CO2 + NADPH + H+ (R00267, EC 1.1.1.42). Catalysed by isocitrate dehydrogenase: icd.
4. 2-Oxoglutarate + Enzyme N6-(lipoyl)lysine => [Dihydrolipoyllysine-residue succinyltransferase] S-succinyldihydrolipoyllysine. 2-Oxoglutarate + Thiamin diphosphate <=> 3-Carboxy-1-hydroxypropyl-ThPP + CO2 (R00621, EC 1.2.4.2). Catalysed by 2-oxoglutarate dehydrogenase E1 component: sucA (KKKWG1_1547). Then: 3-Carboxy-1-hydroxypropyl-ThPP + Enzyme N6-(lipoyl)lysine <=> [Dihydrolipoyllysine-residue succinyltransferase] S-succinyldihydrolipoyllysine + Thiamin diphosphate (R03316, EC 1.2.4.2). Catalysed by 2-oxoglutarate dehydrogenase E1 component: sucA. Alternatively: 2-Oxoglutarate + Enzyme N6-(lipoyl)lysine <=> [Dihydrolipoyllysine-residue succinyltransferase] S-succinyldihydrolipoyllysine + CO2 (R01700, EC 1.2.4.2). Catalysed by 2-oxoglutarate dehydrogenase E1 component: sucA.
5. [Dihydrolipoyllysine-residue succinyltransferase] S-succinyldihydrolipoyllysine => Succinyl-CoA + Enzyme N6-(dihydrolipoyl)lysine. Succinyl-CoA + Enzyme N6-(dihydrolipoyl)lysine <=> CoA + [Dihydrolipoyllysine-residue succinyltransferase] S-succinyldihydrolipoyllysine (R02570, EC 2.3.1.61). Catalysed by 2-oxoglutarate dehydrogenase E2 component (dihydrolipoamide succinyltransferase): sucB (KKKWG1_1548).
6. Enzyme N6-(dihydrolipoyl)lysine => Enzyme N6-(lipoyl)lysine. Enzyme N6-(dihydrolipoyl)lysine + NAD+ <=> Enzyme N6-(lipoyl)lysine + NADH + H+ (R07618, EC 1.8.1.4). Catalysed by dihydrolipoyl dehydrogenase: KKKWG1_0003, odhL (KKKWG1_0528), lpd (KKKWG1_1408), KKKWG1_2242.
7. Succinyl-CoA <=> Succinate. Succinyl-CoA + Acetate <=> Acetyl-CoA + Succinate (R10343, EC 2.8.3.18). Catalysed by succinyl-CoA:acetate CoA-transferase: cat (KKKWG1_1610).
8. Succinate <=> Fumarate. Quinone + Succinate <=> Hydroquinone + Fumarate (R02164, EC 1.3.5.1). Catalysed by succinate dehydrogenase flavoprotein subunit: sdhA (KKKWG1_1543); succinate dehydrogenase iron-sulfur subunit: sdhB (KKKWG1_1544); succinate dehydrogenase cytochrome b subunit: sdhC (KKKWG1_1541); succinate dehydrogenase membrane anchor subunit: sdhD (KKKWG1_1542).
9. Fumarate <=> (S)-Malate. (S)-Malate <=> Fumarate + H2O (R01082, EC 4.2.1.2). Catalysed by fumarate hydratase, class I: KKKWG1_0137.
10. (S)-Malate <=> Oxaloacetate. (S)-Malate + NAD+ <=> Oxaloacetate + NADH + H+ (R00342, EC 1.1.1.37). Catalysed by malate dehydrogenase: mdh (KKKWG1_2077).

Glycolysis, core module involving three-carbon compounds (module M00002, complete in this genome):
1. Glycerone phosphate <=> D-Glyceraldehyde 3-phosphate. D-Glyceraldehyde 3-phosphate <=> Glycerone phosphate (R01015, EC 5.3.1.1). Catalysed by triosephosphate isomerase (TIM): tpiA (KKKWG1_2092).
2. D-Glyceraldehyde 3-phosphate <=> 3-Phospho-D-glyceroyl phosphate. D-Glyceraldehyde 3-phosphate + Orthophosphate + NAD+ <=> 3-Phospho-D-glyceroyl phosphate + NADH + H+ (R01061, EC 1.2.1.12). Catalysed by glyceraldehyde 3-phosphate dehydrogenase (phosphorylating): gap (KKKWG1_0275).
3. 3-Phospho-D-glyceroyl phosphate <=> 3-Phospho-D-glycerate. ATP + 3-Phospho-D-glycerate <=> ADP + 3-Phospho-D-glyceroyl phosphate (R01512, EC 2.7.2.3). Catalysed by phosphoglycerate kinase: pgk (KKKWG1_0568).
4. 3-Phospho-D-glycerate <=> 2-Phospho-D-glycerate. 2-Phospho-D-glycerate <=> 3-Phospho-D-glycerate (R01518, EC 5.4.2.11). Catalysed by 2,3-bisphosphoglycerate-dependent phosphoglycerate mutase: gpmA (KKKWG1_0349).
5. 2-Phospho-D-glycerate <=> Phosphoenolpyruvate. 2-Phospho-D-glycerate <=> Phosphoenolpyruvate + H2O (R00658, EC 4.2.1.11). Catalysed by enolase 1/2/3: eno (KKKWG1_2055).
6. Phosphoenolpyruvate => Pyruvate. ATP + Pyruvate <=> ADP + Phosphoenolpyruvate (R00200, EC 2.7.1.40). Catalysed by pyruvate kinase: pykA (KKKWG1_0896).

Entner-Doudoroff pathway, glucose-6P => glyceraldehyde-3P + pyruvate (module M00008, complete in this genome):
1. beta-D-Glucose 6-phosphate => D-Glucono-1,5-lactone 6-phosphate. Reaction R02736 (zwf), as in step 1 of module M00004.
2. D-Glucono-1,5-lactone 6-phosphate => 6-Phospho-D-gluconate. Reaction R02035 (pgl), as in step 2 of module M00004.
3. 6-Phospho-D-gluconate => 2-Dehydro-3-deoxy-6-phospho-D-gluconate. 6-Phospho-D-gluconate <=> 2-Dehydro-3-deoxy-6-phospho-D-gluconate + H2O (R02036, EC 4.2.1.12). Catalysed by phosphogluconate dehydratase: edd (KKKWG1_2084).
4. 2-Dehydro-3-deoxy-6-phospho-D-gluconate <=> D-Glyceraldehyde 3-phosphate + Pyruvate (R05605, EC 4.1.2.14). Catalysed by 2-dehydro-3-deoxyphosphogluconate aldolase / (4S)-4-hydroxy-2-oxoglutarate aldolase: eda (KKKWG1_2044).

Cysteine biosynthesis, serine => cysteine (module M00021, complete in this genome):
1. L-Serine => O-Acetyl-L-serine. L-Serine + Acetyl-CoA <=> O-Acetyl-L-serine + CoA (R00586, EC 2.3.1.30). Catalysed by serine O-acetyltransferase: cysE (KKKWG1_1584).
2. O-Acetyl-L-serine + Hydrogen sulfide => L-Cysteine. O-Acetyl-L-serine + Hydrogen sulfide <=> L-Cysteine + Acetate (R00897, EC 2.5.1.47). Catalysed by cysteine synthase: cysK (KKKWG1_2211).

Phosphate acetyltransferase-acetate kinase pathway, acetyl-CoA => acetate (module M00579, complete in this genome):
1. Acetyl-CoA <=> Acetyl phosphate. Acetyl-CoA + Orthophosphate <=> CoA + Acetyl phosphate (R00230, EC 2.3.1.8). Catalysed by phosphate acetyltransferase: pta (KKKWG1_0703).
2. Acetyl phosphate <=> Acetate. ATP + Acetate <=> ADP + Acetyl phosphate (R00315, EC 2.7.2.1). Catalysed by acetate kinase: ackA (KKKWG1_1902).

Reductive pentose phosphate cycle (Calvin cycle) (module M00165, partly present):
1. CO2 + D-Ribulose 1,5-bisphosphate => 3-Phospho-D-glycerate. Reaction R00024.
2. 3-Phospho-D-glycerate <=> 3-Phospho-D-glyceroyl phosphate. Reaction R01512 (pgk), as in step 3 of module M00002.
3. 3-Phospho-D-glyceroyl phosphate <=> D-Glyceraldehyde 3-phosphate. Reaction R01061 (gap), as in step 2 of module M00002.
4. D-Glyceraldehyde 3-phosphate <=> Glycerone phosphate. Reaction R01015 (tpiA), as in step 1 of module M00002.
5. D-Glyceraldehyde 3-phosphate + Glycerone phosphate <=> D-Fructose 1,6-bisphosphate. D-Fructose 1,6-bisphosphate <=> Glycerone phosphate + D-Glyceraldehyde 3-phosphate (R01068, EC 4.1.2.13). Catalysed by fructose-bisphosphate aldolase, class II: fda (KKKWG1_2037).
6. D-Fructose 1,6-bisphosphate => D-Fructose 6-phosphate. D-Fructose 1,6-bisphosphate + H2O <=> D-Fructose 6-phosphate + Orthophosphate (R00762, EC 3.1.3.11). Catalysed by fructose-1,6-bisphosphatase I: fbp (KKKWG1_1949).
7. D-Fructose 6-phosphate + D-Glyceraldehyde 3-phosphate <=> D-Erythrose 4-phosphate + D-Xylulose 5-phosphate. Reaction R01067 (tktA), as in step 8 of module M00004.
8. D-Erythrose 4-phosphate + Glycerone phosphate => Sedoheptulose 1,7-bisphosphate. Sedoheptulose 1,7-bisphosphate <=> Glycerone phosphate + D-Erythrose 4-phosphate (R01829, EC 4.1.2.13). Catalysed by fructose-bisphosphate aldolase, class II: fda.
9. From the product of step 7: D-Erythrose 4-phosphate + D-Fructose 6-phosphate <=> Sedoheptulose 7-phosphate + D-Glyceraldehyde 3-phosphate. Reaction R08575 (tal), as in step 7 of module M00004.
10. From the product of step 8: Sedoheptulose 1,7-bisphosphate => Sedoheptulose 7-phosphate. Reaction R01845.
11. Sedoheptulose 7-phosphate + D-Glyceraldehyde 3-phosphate <=> D-Ribose 5-phosphate + D-Xylulose 5-phosphate. Reaction R01641 (tktA), as in step 6 of module M00004.
12. D-Ribose 5-phosphate <=> D-Ribulose 5-phosphate. Reaction R01056 (rpiA), as in step 5 of module M00004.
13. From the product of step 11: D-Xylulose 5-phosphate <=> D-Ribulose 5-phosphate. Reaction R01529 (rpe), as in step 4 of module M00004.
14. D-Ribulose 5-phosphate => D-Ribulose 1,5-bisphosphate. Reaction R01523.

Formaldehyde assimilation, serine pathway (module M00346, partly present):
1. Glycine => L-Serine. 5,10-Methylenetetrahydrofolate + Glycine + H2O <=> Tetrahydrofolate + L-Serine (R00945, EC 2.1.2.1). Catalysed by glycine hydroxymethyltransferase: glyA (KKKWG1_2074).
2. L-Serine => Hydroxypyruvate. Reaction R00588.
3. Hydroxypyruvate => D-Glycerate. D-Glycerate + NAD+ <=> Hydroxypyruvate + NADH + H+ (R01388, EC 1.1.1.29). Catalysed by glycerate dehydrogenase: KKKWG1_0127.
4. D-Glycerate => 2-Phospho-D-glycerate. Reaction R08572.
5. 2-Phospho-D-glycerate <=> Phosphoenolpyruvate. Reaction R00658 (eno), as in step 5 of module M00002.
6. Phosphoenolpyruvate => Oxaloacetate. Orthophosphate + Oxaloacetate <=> H2O + Phosphoenolpyruvate + CO2 (R00345, EC 4.1.1.31). Catalysed by phosphoenolpyruvate carboxylase: ppc (KKKWG1_2070).
7. Oxaloacetate <=> (S)-Malate. Reaction R00342 (mdh), as in step 10 of module M00009.
8. (S)-Malate => L-Malyl-CoA. Reaction R01256.
9. L-Malyl-CoA <=> Glyoxylate. Reaction R00473.
10. Glyoxylate => Glycine. Reaction R00588.

Serine biosynthesis, glycerate-3P => serine (module M00020, partly present):
1. 3-Phospho-D-glycerate => 3-Phosphonooxypyruvate. Reaction R01513.
2. 3-Phosphonooxypyruvate => O-Phospho-L-serine. O-Phospho-L-serine + 2-Oxoglutarate <=> 3-Phosphonooxypyruvate + L-Glutamate (R04173, EC 2.6.1.52). Catalysed by phosphoserine aminotransferase: serC (KKKWG1_1606).
3. O-Phospho-L-serine => L-Serine. O-Phospho-L-serine + H2O <=> L-Serine + Orthophosphate (R00582, EC 3.1.3.3). Catalysed by phosphoserine phosphatase: KKKWG1_1097.

Further reactions:
  Acetyl-CoA => Malonyl-CoA. ATP + Acetyl-CoA + HCO3- <=> ADP + Orthophosphate + Malonyl-CoA (R00742, EC 6.4.1.2). Catalysed by acetyl-CoA carboxylase, biotin carboxylase subunit: accC (KKKWG1_1944); acetyl-CoA carboxylase carboxyl transferase subunit alpha: accA (KKKWG1_0706); acetyl-CoA carboxylase carboxyl transferase subunit beta: accD (KKKWG1_2083); acetyl-CoA carboxylase biotin carboxyl carrier protein: accB (KKKWG1_1943).
  (S)-Methylmalonyl-CoA => (R)-Methylmalonyl-CoA. (R)-Methylmalonyl-CoA <=> (S)-Methylmalonyl-CoA (R02765, EC 5.1.99.1). Catalysed by methylmalonyl-CoA/ethylmalonyl-CoA epimerase: KKKWG1_0668.
  Pyruvate => Phosphoenolpyruvate. ATP + Pyruvate + H2O <=> AMP + Phosphoenolpyruvate + Orthophosphate (R00199, EC 2.7.9.2). Catalysed by pyruvate, water dikinase: pps (KKKWG1_0637).
  (2S)-Ethylmalonyl-CoA <=> (2R)-Ethylmalonyl-CoA (R09979, EC 5.1.99.1). Catalysed by methylmalonyl-CoA/ethylmalonyl-CoA epimerase: KKKWG1_0668.
  alpha-D-Glucose => alpha-D-Glucose 6-phosphate. ATP + alpha-D-Glucose <=> ADP + alpha-D-Glucose 6-phosphate (R01786, EC 2.7.1.2). Catalysed by glucokinase: glk (KKKWG1_0875).
  Glycine => Ammonia. Glycine + Tetrahydrofolate + NAD+ <=> 5,10-Methylenetetrahydrofolate + Ammonia + CO2 + NADH + H+ (R01221, EC 1.4.1.27). Catalysed by dihydrolipoyl dehydrogenase: KKKWG1_0003, odhL, lpd, KKKWG1_2242; glycine cleavage system H protein: gcvH (KKKWG1_1583).
  Formate + Tetrahydrofolate => 10-Formyltetrahydrofolate. Tetrahydrofolate + Formate + ATP <=> ADP + Orthophosphate + 10-Formyltetrahydrofolate (R00943, EC 6.3.4.3). Catalysed by formate--tetrahydrofolate ligase: fhs (KKKWG1_1682).
  10-Formyltetrahydrofolate => 5,10-Methenyltetrahydrofolate. 5,10-Methenyltetrahydrofolate + H2O <=> 10-Formyltetrahydrofolate + H+ (R01655, EC 3.5.4.9). Catalysed by methylenetetrahydrofolate dehydrogenase (NADP+) / methenyltetrahydrofolate cyclohydrolase: folD (KKKWG1_2024).
  5,10-Methenyltetrahydrofolate => 5,10-Methylenetetrahydrofolate. 5,10-Methylenetetrahydrofolate + NADP+ <=> 5,10-Methenyltetrahydrofolate + NADPH (R01220, EC 1.5.1.5). Catalysed by methylenetetrahydrofolate dehydrogenase (NADP+) / methenyltetrahydrofolate cyclohydrolase: folD.
  5,10-Methylenetetrahydrofolate => 5-Methyltetrahydrofolate. 5-Methyltetrahydrofolate + NAD+ <=> 5,10-Methylenetetrahydrofolate + NADH + H+ (R07168, EC 1.5.1.54). Catalysed by methylenetetrahydrofolate reductase (NADH): metF (KKKWG1_0756).
  (S)-Malate <=> Pyruvate + CO2. (S)-Malate + NADP+ <=> Pyruvate + CO2 + NADPH + H+ (R00216, EC 1.1.1.40). Catalysed by malate dehydrogenase (oxaloacetate-decarboxylating)(NADP+): maeB (KKKWG1_1351).
  Dihydrolipoylprotein => Lipoylprotein. Dihydrolipoylprotein + NAD+ <=> Lipoylprotein + NADH + H+ (R03815, EC 1.8.1.4). Catalysed by dihydrolipoyl dehydrogenase: KKKWG1_0003, odhL, lpd, KKKWG1_2242.
  D-Ribose 5-phosphate <=> 5-Phospho-alpha-D-ribose 1-diphosphate. ATP + D-Ribose 5-phosphate <=> AMP + 5-Phospho-alpha-D-ribose 1-diphosphate (R01049, EC 2.7.6.1). Catalysed by ribose-phosphate pyrophosphokinase: prs (KKKWG1_1834).
  (Z)-But-2-ene-1,2,3-tricarboxylate <=> (2S,3R)-3-Hydroxybutane-1,2,3-tricarboxylate. (2S,3R)-3-Hydroxybutane-1,2,3-tricarboxylate <=> (Z)-But-2-ene-1,2,3-tricarboxylate + H2O (R04425, EC 4.2.1.99). Catalysed by aconitate hydratase 2 / 2-methylisocitrate dehydratase: acnB.
  Pyruvate => Acetyl-CoA. Pyruvate + CoA + NAD+ <=> Acetyl-CoA + CO2 + NADH + H+ (R00209, EC 1.2.1.104). Catalysed by pyruvate dehydrogenase E1 component: aceE (KKKWG1_1564); dihydrolipoyl dehydrogenase: KKKWG1_0003, odhL, lpd, KKKWG1_2242; pyruvate dehydrogenase E2 component (dihydrolipoyllysine-residue acetyltransferase): aceF (KKKWG1_1565).
  2-Oxoglutarate => Succinyl-CoA. 2-Oxoglutarate + CoA + NAD+ <=> Succinyl-CoA + CO2 + NADH + H+ (R08549, EC 1.2.1.105). Catalysed by 2-oxoglutarate dehydrogenase E1 component: sucA; dihydrolipoyl dehydrogenase: KKKWG1_0003, odhL, lpd, KKKWG1_2242; 2-oxoglutarate dehydrogenase E2 component (dihydrolipoamide succinyltransferase): sucB.
  alpha-D-Glucose 6-phosphate <=> beta-D-Fructose 6-phosphate (R02740, EC 5.3.1.9). Catalysed by glucose-6-phosphate isomerase: pgi.
  L-Serine => Ammonia + Pyruvate. L-Serine <=> Pyruvate + Ammonia (R00220, EC 4.3.1.19). Catalysed by threonine dehydratase: ilvA (KKKWG1_1199).
  D-Gluconic acid => 6-Phospho-D-gluconate. ATP + D-Gluconic acid <=> ADP + 6-Phospho-D-gluconate (R01737, EC 2.7.1.12). Catalysed by gluconokinase: gntK (KKKWG1_2026).

Modules complete in this genome:
  Cysteine biosynthesis, serine => cysteine (M00021)
  Citrate cycle, first carbon oxidation, oxaloacetate => 2-oxoglutarate (M00010)
  Citrate cycle, second carbon oxidation, 2-oxoglutarate => oxaloacetate (M00011)
  Glycolysis, core module involving three-carbon compounds (M00002)
  Pentose phosphate pathway (Pentose phosphate cycle) (M00004)
  PRPP biosynthesis, ribose-5P => PRPP (M00005)
  Pentose phosphate pathway, oxidative phase, glucose-6P => ribulose-5P (M00006)
  Pentose phosphate pathway, non-oxidative phase, fructose-6P => ribose-5P (M00007)
  Entner-Doudoroff pathway, glucose-6P => glyceraldehyde-3P + pyruvate (M00008)
  Citrate cycle (TCA cycle, Krebs cycle) (M00009)
  Phosphate acetyltransferase-acetate kinase pathway, acetyl-CoA => acetate (M00579)
  CAM (Crassulacean acid metabolism), dark (M00168)
  Pyruvate oxidation, pyruvate => acetyl-CoA (M00307)
